Pyruvate metabolism in Lacticaseibacillus rhamnosus
Subsystem of Lactobacillus rhamnosus strain AMC143 (Tjmoutinho/Lactobacillus), a genome-scale metabolic model of Lacticaseibacillus rhamnosus. It holds 9 reactions and 25 genes.
The model file names no subsystems; reactions are grouped by the subsystem or pathway that their identifiers have in BiGG, VMH, KEGG or MetaCyc, so a group may be only a fragment of its pathway.

1. (R)-Lactate:ferricytochrome-c 2-oxidoreductase (rxn00146_c), EC 1.1.2.4
   2 Cytochrome c3+ + D-Lactate <=> Pyruvate + 2 H+ + 2 Cytochrome c2+  (cytosol)
   Genes: 47715_._245_._peg_._131 or 47715_._245_._peg_._1988

2. Pyruvate:oxygen 2-oxidoreductase (phosphorylating) (rxn00152_c), EC 1.2.3.3
   O2 + Phosphate + Pyruvate + H+ => CO2 + H2O2 + Acetylphosphate  (cytosol)
   Genes: 47715_._245_._peg_._1146 or 47715_._245_._peg_._1147 or 47715_._245_._peg_._48

3. (R)-Lactate:NAD+ oxidoreductase (rxn00500_c), EC 1.1.1.28
   NAD + D-Lactate <=> NADH + Pyruvate + H+  (cytosol)
   Genes: (47715_._245_._peg_._131 or 47715_._245_._peg_._1988) or (47715_._245_._peg_._131 or 47715_._245_._peg_._1988)

4. (S)-Lactate:ferricytochrome-c 2-oxidoreductase (rxn00145_c), EC 1.1.2.3
   2 Cytochrome c3+ + L-Lactate <=> Pyruvate + 2 H+ + 2 Cytochrome c2+  (cytosol)
   Genes: 47715_._245_._peg_._3226 or 47715_._245_._peg_._3349 or 47715_._245_._peg_._94 or 47715_._245_._peg_._973

5. ATP:pyruvate,phosphate phosphotransferase (rxn00151_c), EC 2.7.9.1
   ATP + Phosphate + Pyruvate <=> PPi + AMP + Phosphoenolpyruvate + 2 H+  (cytosol)
   Genes: 47715_._245_._peg_._278 or 47715_._245_._peg_._279

6. Acetyl-CoA:formate C-acetyltransferase (rxn00157_c), EC 2.3.1.54
   Acetyl-CoA + Formate <=> CoA + Pyruvate  (cytosol)
   Genes: 47715_._245_._peg_._1233 or 47715_._245_._peg_._1232

7. oxaloacetate carboxy-lyase (pyruvate-forming) (rxn00162_c), EC 1.1.1.38, 1.1.1.40, 4.1.1.112
   Oxaloacetate + H+ => CO2 + Pyruvate  (cytosol)
   Genes: (47715_._245_._peg_._230 or 47715_._245_._peg_._231) or 47715_._245_._peg_._241 or (47715_._245_._peg_._239 or 47715_._245_._peg_._240) or (47715_._245_._peg_._2049 or 47715_._245_._peg_._2050 or 47715_._245_._peg_._2051)

8. (S)-malate:NAD+ oxidoreductase (decarboxylating) (rxn00159_c), EC 1.1.1.38, 1.1.1.39
   NAD + L-Malate => NADH + CO2 + Pyruvate  (cytosol)
   Genes: 47715_._245_._peg_._912 or 47715_._245_._peg_._913

9. (S)-lactate acetaldehyde-lyase (formate-forming) (rxn00542_c), EC 4.1.2.36
   L-Lactate <=> Formate + Acetaldehyde  (cytosol)
   Genes: 47715_._245_._peg_._3058 or 47715_._245_._peg_._628

Genes: 47715_._245_._peg_._1146, 47715_._245_._peg_._1147, 47715_._245_._peg_._48, 47715_._245_._peg_._131, 47715_._245_._peg_._1988, 47715_._245_._peg_._230, 47715_._245_._peg_._231, 47715_._245_._peg_._241, 47715_._245_._peg_._239, 47715_._245_._peg_._240, 47715_._245_._peg_._2049, 47715_._245_._peg_._2050, 47715_._245_._peg_._2051, 47715_._245_._peg_._3226, 47715_._245_._peg_._3349, 47715_._245_._peg_._94, 47715_._245_._peg_._973, 47715_._245_._peg_._278, 47715_._245_._peg_._279, 47715_._245_._peg_._912, 47715_._245_._peg_._913, 47715_._245_._peg_._3058, 47715_._245_._peg_._628, 47715_._245_._peg_._1233, 47715_._245_._peg_._1232